indole-3-acetate biosynthesis III (bacteria) in an organism or community that the file does not name
Subsystem of akk_GCF_018847155.1 (Zhangjyfree/fast-mic-manuscript), a genome-scale metabolic model of an organism or community that the file does not name. It holds 7 reactions and 1 gene.

1. Acetamide amidohydrolase (rxn00231_c0), EC 3.5.1.4
   H2O + Acetamide => NH3 + Acetate  (cytosol)
   Genes: NZ_CP072024_1_1961

2. 2-phenylacetamide amidohydrolase (rxn01843_c0), EC 3.5.1.4
   H2O + H+ + 2-Phenylacetamide => NH3 + PACT  (cytosol)
   Genes: NZ_CP072024_1_1961

3. Indole-3-acetamide amidohydrolase (rxn02222_c0), EC 3.5.1.4
   H2O + Indole-3-acetamide => NH3 + Indoleacetate  (cytosol)
   Genes: NZ_CP072024_1_1961

4. 4-Guanidinobutanamide amidohydrolase (rxn02275_c0), EC 3.5.1.4
   H2O + 4-Guanidinobutanamide => NH3 + 4-Guanidinobutanoate  (cytosol)
   Genes: NZ_CP072024_1_1961

5. AMID5 (rxn03839_c0), EC 3.5.1.4
   H2O + Acrylamide => NH3 + Acrylate  (cytosol)
   Genes: NZ_CP072024_1_1961

6. Acylamide aminohydrolase (rxn03869_c0), EC 3.5.1.4
   H2O + Benzamide => NH3 + Benzoate  (cytosol)
   Genes: NZ_CP072024_1_1961

7. Monocarboxylic acid amide amidohydrolase (rxn06522_c0), EC 3.5.1.4
   H2O + Monocarboxylic acid amide => NH3 + Carboxylic acid  (cytosol)
   Genes: NZ_CP072024_1_1961